Murein Biosynthesis in an organism or community that the file does not name
Subsystem of SRR9205618.asm1 (Gibbons-Lab/2021_microbiome_course_data), a genome-scale metabolic model of an organism or community that the file does not name. It holds 8 reactions and 5 genes.
The model file names no subsystems; reactions are grouped by the subsystem or pathway that their identifiers have in BiGG, VMH, KEGG or MetaCyc, so a group may be only a fragment of its pathway.

1. Murein polymerizing transglycosylase (MPTG)
   2 Undecaprenyl-diphospho-N-acetylmuramoyl-(N-acetylglucosamine)-L-ala-D-glu-meso-2,6-diaminopimeloyl-D-ala-D-ala [cytosol] => 2 H+ [cytosol] + Two linked disacharide pentapeptide murein units (uncrosslinked, middle of chain) [periplasm] + 2 Undecaprenyl diphosphate [cytosol]
   Genes: k141_0_11 or k141_28_23 or k141_40_414 or (k141_0_11 and k141_28_23) or (k141_0_11 and k141_40_414)

2. Murein crosslinking transpeptidase 1A:(A2pm->D-ala) (periplasm) (MCTP1App)
   Two linked disacharide pentapeptide murein units (uncrosslinked, middle of chain) => D-Alanine + Two disacharide linked murein units, pentapeptide crosslinked tetrapeptide (A2pm->D-ala) (middle of chain)  (periplasm)
   Genes: k141_0_10 or k141_31_81 or k141_40_414 or (k141_31_81 and k141_40_414)

3. Murein L,D-carboxypeptidase (murein5px4p) (periplasm) (MLDCP1App), EC 3.4.17.13
   H2O + Two disacharide linked murein units, pentapeptide crosslinked tetrapeptide (A2pm->D-ala) (middle of chain) => D-Alanyl-D-alanine + Two disacharide linked murein units, tripeptide crosslinked tetrapeptide (A2pm->D-ala) (middle of chain)  (periplasm)

4. Murein crosslinking transpeptidase 1B:(A2pm->A2pm) (periplasm) (MCTP1Bpp)
   Two linked disacharide pentapeptide murein units (uncrosslinked, middle of chain) => D-Alanyl-D-alanine + Two disacharide linked murein units, pentapeptide corsslinked tripeptide (A2pm->A2pm) (middle of chain)  (periplasm)
   Genes: k141_0_10 or k141_31_81 or k141_40_414

5. Murein L,D-carboxypeptidase (murein5px3p) (periplasm) (MLDCP3App), EC 3.4.17.13
   H2O + Two disacharide linked murein units, pentapeptide corsslinked tripeptide (A2pm->A2pm) (middle of chain) => D-Alanyl-D-alanine + Two disacharide linked murein units, tripeptide crosslinked tripeptide (A2pm->A2pm) (middle of chain)  (periplasm)

6. Murein polymerizing transglycosylase 2 (three linked units) (MPTG2)
   Two linked disacharide pentapeptide murein units (uncrosslinked, middle of chain) [periplasm] + Undecaprenyl-diphospho-N-acetylmuramoyl-(N-acetylglucosamine)-L-ala-D-glu-meso-2,6-diaminopimeloyl-D-ala-D-ala [cytosol] => H+ [cytosol] + Three linked disacharide pentapeptide murein units (uncrosslinked, middle of chain) [periplasm] + Undecaprenyl diphosphate [cytosol]
   Genes: k141_0_11 or k141_28_23 or k141_40_414 or (k141_0_11 and k141_28_23) or (k141_0_11 and k141_40_414)

7. Murein crosslinking transpeptidase 1A:(A2pm->D-ala) (periplasm) (MCTP2App)
   Three linked disacharide pentapeptide murein units (uncrosslinked, middle of chain) => 2 D-Alanine + Three disacharide linked murein units (pentapeptide crosslinked tetrapeptide (A2pm->D-ala) tetrapeptide corsslinked tetrapeptide (A2pm->D-ala)) (middle of chain)  (periplasm)
   Genes: k141_0_10 or k141_31_81 or k141_40_414 or (k141_31_81 and k141_40_414)

8. Murein D,D-carboxypeptidase (murein5px4px4p) (periplasm) (MDDCP2pp), EC 3.4.16.4
   H2O + Three disacharide linked murein units (pentapeptide crosslinked tetrapeptide (A2pm->D-ala) tetrapeptide corsslinked tetrapeptide (A2pm->D-ala)) (middle of chain) => D-Alanine + Three disacharide linked murein units (tetrapeptide crosslinked tetrapeptide (A2pm->D-ala) & tetrapeptide corsslinked tetrapeptide (A2pm->D-ala)) (middle of chain)  (periplasm)

Genes: k141_0_10, k141_31_81, k141_40_414, k141_0_11, k141_28_23